# Phosphatidylethanolamine Biosynthesis PE(22:1(13Z)/20:2(11Z,14Z)) (SMP0015678, PW016550)

Organism: Homo sapiens
Category: Metabolite Pathway / Metabolic

## Description
Phosphatidylethanolamines (PE) are a class of phospholipids that incorporate a phosphoric acid headgroup into a diacylglycerol backbone. They are the second most abundant phospholipid in eukaryotic cell membranes, and contrary to phosphatidylcholine, it is concentrated with phosphatidylserine in the cell membrane's inner leaflet. In Homo sapiens, there exist two phosphatidylethanolamine biosynthesis pathways. In the visualization, all enzymes that are dark green in colour are membrane-localized. The first pathway synthesizes phosphatidylethanolamine from ethanolamine via the Kennedy pathway. First, the cytosol-localized enzyme choline/ethanolamine kinase catalyzes the conversion of choline into phosphocholine. Second, choline-phosphate cytidylyltransferase, localized to the endoplasmic reticulum membrane, catalyzes the conversion of phosphocholine to CDP-choline. Last, choline/ethanolaminephosphotransferase catalyzes phosphatidylcholine biosynthesis from CDP-choline. It requires either magnesium or manganese ions as cofactors. Phosphatidylethanolamine is also synthesized from phosphatidylserine at the mitochondrial inner membrane by phosphatidylserine decarboxylase. Phosphatidylserine, itself, is synthesized using a base-exchange reaction with phosphatidylcholine. This reaction is catalyzed by phosphatidylserine synthase which is located in the endoplasmic reticulum membrane.

## Reactions and transport
1. L-Serine + PC(22:1(13Z)/20:2(11Z,14Z)) => PS(22:1(13Z)/20:2(11Z,14Z)) + Choline; catalyst: Phosphatidylserine synthase 1 (PTDSS1); EC 2.7.8.-
2. PS(22:1(13Z)/20:2(11Z,14Z)) => PE(22:1(13Z)/20:2(11Z,14Z)) + Carbon dioxide; catalyst: Phosphatidylserine decarboxylase proenzyme (PISD)
3. Ethanolamine + Adenosine triphosphate => Adenosine diphosphate + Hydrogen Ion + O-Phosphoethanolamine; catalyst: Choline kinase alpha (CHKA); EC 2.7.1.82
4. Cytidine triphosphate + O-Phosphoethanolamine => CDP-Ethanolamine + Pyrophosphate; catalyst: Ethanolamine-phosphate cytidylyltransferase (PCYT2); EC 2.7.7.14
5. CDP-Ethanolamine + DG(22:1(13Z)/20:2(11Z,14Z)/0:0) => Cytidine monophosphate + PE(22:1(13Z)/20:2(11Z,14Z)); catalyst: Choline/ethanolaminephosphotransferase 1 (CEPT1)

## Linked pathways
Phosphatidylcholine Biosynthesis via PC(22:1(13Z)/20:2(11Z,14Z))

## Proteins
Phosphatidylserine synthase 1 (PTDSS1, P48651); Phosphatidylserine decarboxylase proenzyme (PISD, Q9UG56); Ethanolamine-phosphate cytidylyltransferase (PCYT2, Q99447); Choline/ethanolaminephosphotransferase 1 (CEPT1, Q9Y6K0); Choline kinase alpha (CHKA, P35790)

## Metabolites
Adenosine diphosphate; Adenosine triphosphate; CDP-Ethanolamine; Carbon dioxide; Choline; Cytidine monophosphate; Cytidine triphosphate; DG(22:1(13Z)/20:2(11Z,14Z)/0:0); Ethanolamine; Hydrogen Ion; L-Serine; O-Phosphoethanolamine; PC(22:1(13Z)/20:2(11Z,14Z)); PE(22:1(13Z)/20:2(11Z,14Z)); PS(22:1(13Z)/20:2(11Z,14Z)); Pyrophosphate

## References
PMID 22791820, PMID 10893425, PMID 19915674, PMID 1618328, PMID 16554811, PMID 15489334, PMID 9083101, PMID 14702039